Carotenoid biosynthesis - Rhodococcus sp. P1Y
KEGG pathway rhop00906
Organism: Rhodococcus sp. P1Y (Prokaryotes > Bacteria > Actinomycetota > Rhodococcus)
Projected from a reference pathway through KEGG orthologs, so not all of it need apply to this organism.
Class: Metabolism > Metabolism of terpenoids and polyketides

## Lycopene biosynthesis, geranylgeranyl-PP => lycopene (module M00097, complete in this genome)
(1) Geranylgeranyl diphosphate => Prephytoene diphosphate. 2 Geranylgeranyl diphosphate <=> Diphosphate + Prephytoene diphosphate (R02065, EC 2.5.1.32). Catalysed by 15-cis-phytoene synthase: D8W71_18825.
(2) Prephytoene diphosphate => 15-cis-Phytoene. Prephytoene diphosphate <=> Diphosphate + 15-cis-Phytoene (R04218, EC 2.5.1.32). Catalysed by 15-cis-phytoene synthase: D8W71_18825.
(3) 15-cis-Phytoene => 15,9'-dicis-Phytofluene. Reaction R09653. No gene is listed for this step.
(4) 15,9'-dicis-Phytofluene => 9,15,9'-tricis-zeta-Carotene. Reaction R09654. No gene is listed for this step.
(5) 9,15,9'-tricis-zeta-Carotene => 9,9'-dicis-zeta-Carotene. Reaction R09655. No gene is listed for this step.
(6) 9,9'-dicis-zeta-Carotene => 7,9,9'-tricis-Neurosporene. Reaction R09656. No gene is listed for this step.
(7) 7,9,9'-tricis-Neurosporene => 7,9,7',9'-tetracis-Lycopene. Reaction R09658. No gene is listed for this step.
(8) 7,9,7',9'-tetracis-Lycopene => Lycopene. Reaction R07512. No gene is listed for this step.
(9) From the product of step 2: 15-cis-Phytoene => all-trans-Phytofluene. 15-cis-Phytoene + Acceptor <=> all-trans-Phytofluene + Reduced acceptor (R09692, EC 1.3.99.28, 1.3.99.29, 1.3.99.31). Catalysed by phytoene desaturase: crtI (D8W71_18815).
(10) all-trans-Phytofluene => all-trans-zeta-Carotene. all-trans-Phytofluene + Acceptor <=> all-trans-zeta-Carotene + Reduced acceptor (R04787, EC 1.3.99.28, 1.3.99.29, 1.3.99.31). Catalysed by phytoene desaturase: crtI.
(11) all-trans-zeta-Carotene => all-trans-Neurosporene. all-trans-zeta-Carotene + Reduced acceptor + Oxygen <=> all-trans-Neurosporene + 2 H2O + Acceptor (R04798, EC 1.3.99.26, 1.3.99.28, 1.3.99.31). Catalysed by phytoene desaturase: crtI.
(12) all-trans-Neurosporene => Lycopene. all-trans-Neurosporene + Reduced acceptor + Oxygen <=> Lycopene + Acceptor + 2 H2O (R04800, EC 1.3.99.26, 1.3.99.31). Catalysed by phytoene desaturase: crtI.

## Zeaxanthin biosynthesis, lycopene => beta-carotene => zeaxanthin (module M01045, partly present)
(1) Lycopene <=> gamma-Carotene (R05341, EC 5.5.1.19). Catalysed by lycopene beta-cyclase: D8W71_16720.
(2) gamma-Carotene <=> beta-Carotene (R03824, EC 5.5.1.19). Catalysed by lycopene beta-cyclase: D8W71_16720.
(3) beta-Carotene => beta-Cryptoxanthin. Reaction R07558. No gene is listed for this step.
(4) beta-Cryptoxanthin => Zeaxanthin. Reaction R07559. No gene is listed for this step.

## Further reactions
delta-Carotene <=> alpha-Carotene (R06962, EC 5.5.1.19). Catalysed by lycopene beta-cyclase: D8W71_16720.
Prephytoene diphosphate => 15-cis-Phytoene. Prephytoene diphosphate <=> all-trans-Phytoene + Diphosphate (R07270, EC 2.5.1.32). Catalysed by 15-cis-phytoene synthase: D8W71_18825.
all-trans-Neurosporene <=> beta-Zeacarotene (R04801, EC 5.5.1.19). Catalysed by lycopene beta-cyclase: D8W71_16720.
beta-Zeacarotene <=> 7,8-Dihydro-beta-carotene (R07856, EC 5.5.1.19). Catalysed by lycopene beta-cyclase: D8W71_16720.
gamma-Carotene => Chlorobactene. gamma-Carotene + 2 Acceptor <=> Chlorobactene + 2 Reduced acceptor (R07541, EC 1.3.99.39). Catalysed by carotenoid phi-ring synthase / carotenoid chi-ring synthase: D8W71_03070.
beta-Carotene => beta-Isorenieratene. beta-Carotene + 2 Acceptor <=> beta-Isorenieratene + 2 Reduced acceptor (R07857, EC 1.3.99.39). Catalysed by carotenoid phi-ring synthase / carotenoid chi-ring synthase: D8W71_03070.
beta-Isorenieratene => Isorenieratene. beta-Isorenieratene + 2 Acceptor <=> Isorenieratene + 2 Reduced acceptor (R07858, EC 1.3.99.39). Catalysed by carotenoid phi-ring synthase / carotenoid chi-ring synthase: D8W71_03070.

## Modules complete in this genome
Lycopene biosynthesis, geranylgeranyl-PP => lycopene (M00097)
